Glycerophospholipid metabolism - Pseudarthrobacter sp. Fe7
KEGG pathway psfe00564
Organism: Pseudarthrobacter sp. Fe7 (Prokaryotes > Bacteria > Actinomycetota > Pseudarthrobacter)
Derived from the reference map by orthology, which does not show that the pathway is active here.
Only part of this genome's gene assignments is listed here.
Class: Metabolism > Lipid metabolism

Reactions:
sn-Glycerol 3-phosphate <=> Glycerone phosphate. sn-Glycerol 3-phosphate + NAD+ <=> Glycerone phosphate + NADH + H+ (R00842, EC 1.1.1.94). Catalysed by glycerol-3-phosphate dehydrogenase (NAD(P)+): NG819_11745.
sn-Glycerol 3-phosphate <=> Glycerone phosphate. sn-Glycerol 3-phosphate + NADP+ <=> Glycerone phosphate + NADPH + H+ (R00844, EC 1.1.1.94). Catalysed by glycerol-3-phosphate dehydrogenase (NAD(P)+): NG819_11745.
CDP-diacylglycerol => Phosphatidylglycerophosphate. CDP-diacylglycerol + sn-Glycerol 3-phosphate <=> CMP + Phosphatidylglycerophosphate (R01801, EC 2.7.8.5). Catalysed by CDP-diacylglycerol---glycerol-3-phosphate 3-phosphatidyltransferase: pgsA (NG819_17605).
CDP-diacylglycerol + Phosphatidylglycerol => Cardiolipin. Phosphatidylglycerol + CDP-diacylglycerol <=> Cardiolipin + CMP (R02030, EC 2.7.8.41). Catalysed by cardiolipin synthase (CMP-forming): NG819_18035.
